A KEGG organism pathway
Organism: Bacillus sp. OxB-1 (Prokaryotes > Bacteria > Bacilli > Bacillus)
Derived from the reference map by orthology, which does not show that the pathway is active here.

Reactions:
- 2-Oxo-3-hydroxy-4-phosphobutanoate <=> O-Phospho-4-hydroxy-L-threonine. O-Phospho-4-hydroxy-L-threonine + 2-Oxoglutarate <=> 2-Oxo-3-hydroxy-4-phosphobutanoate + L-Glutamate (R05085, EC 2.6.1.52). Catalysed by phosphoserine aminotransferase: OXB_0370.
- D-Ribose 5-phosphate + D-Glyceraldehyde 3-phosphate + L-Glutamine => Pyridoxal phosphate. D-Ribose 5-phosphate + D-Glyceraldehyde 3-phosphate + L-Glutamine <=> Pyridoxal phosphate + L-Glutamate + 3 H2O + Orthophosphate (R10089, EC 4.3.3.6). Catalysed by pyridoxal 5'-phosphate synthase pdxS subunit: OXB_0984.
- O-Phospho-4-hydroxy-L-threonine => 4-Hydroxy-L-threonine. O-Phospho-4-hydroxy-L-threonine + H2O <=> 4-Hydroxy-L-threonine + Orthophosphate (R05086, EC 4.2.3.1). Catalysed by threonine synthase: OXB_0991.
- Pyridoxal => Pyridoxal phosphate. ATP + Pyridoxal <=> ADP + Pyridoxal phosphate (R00174, EC 2.7.1.35). Catalysed by pyridoxine kinase: OXB_0654, OXB_1371.
- Pyridoxine => Pyridoxine phosphate. ATP + Pyridoxine <=> ADP + Pyridoxine phosphate (R01909, EC 2.7.1.35). Catalysed by pyridoxine kinase: OXB_0654, OXB_1371.
- Pyridoxamine => Pyridoxamine phosphate. ATP + Pyridoxamine <=> ADP + Pyridoxamine phosphate (R02493, EC 2.7.1.35). Catalysed by pyridoxine kinase: OXB_0654, OXB_1371.

Name of this pathway: Vitamin B6 metabolism - Bacillus sp. OxB-1
KEGG pathway baco00750
Class: Metabolism > Metabolism of cofactors and vitamins
